AGORA2 Bacillus cereus VD131: Glycerophospholipid metabolism (part 2 of 2)
Organism: Bacillus cereus VD131
204 reactions and 91 genes.

- CTP + H+ + 1,2-diisotetradecanoyl-sn-glycerol 3-phosphate (12-methyl-tridecanoyl, iso-C14) -> CDP-1,2-diisotetradecanoylglycerol (12-methyl-tridecanoyl, iso-C14) + Diphosphate in the cytosol. isotetradecanoyl-phosphatidate cytidylyltransferase (EC 2.7.7.41), encoded by IIS_RS24805 or WP_000813595.1.
- CDP-1,2-diisotetradecanoylglycerol (12-methyl-tridecanoyl, iso-C14) + Glycerol 3-phosphate -> CMP + H+ + Phosphatidylglycerophosphate (12-methyltridecanoyl, iso-C14) in the cytosol. isotetradecanoyl-CDPdiacylglycerolsn-glycerol-3-phosphate 3-phosphatidyltransferase (EC 2.7.8.5), encoded by WP_001052980.1 or IIS_RS24330.
- H2O + Phosphatidylglycerophosphate (12-methyltridecanoyl, iso-C14) -> Phosphatidylglycerol (12-methyltridecanoyl, iso-C14) + phosphate in the cytosol. isotetradecanoyl-Phosphatidylglycerophosphate phosphohydrolase (EC 3.1.3.27), encoded by WP_000665097.1 or (IIS_RS12365 or WP_016109239.1 or IIS_RS29690 or IIS_RS17120).
- CDP-1,2-diisotetradecanoylglycerol (12-methyl-tridecanoyl, iso-C14) + L-serine -> CMP + H+ + Phosphatidylserine (12-methyl-tridecanoyl, iso-C14) in the cytosol. isotetradecanoyl-CDPdiacylglycerol-serine O-phosphatidyltransferase (EC 2.7.8.8), encoded by IIS_RS13035 or IIS_RS10890 or WP_000285424.1 or WP_002038081.1.
- H+ + Phosphatidylserine (12-methyl-tridecanoyl, iso-C14) -> CO2 + Phosphatidylethanolamine (12-methyl-tridecanoyl, iso-C14) in the cytosol. isotetradecanoyl-phosphatidylserine decarboxylase (EC 4.1.1.65), encoded by WP_001254986.1 or IIS_RS27525.
- Glycerol 3-phosphate + H+ + fa3coa,Iso-C15:0 CoA Isopentadecanoyl-CoA -> 1-isopentadecanoyl-sn-glycerol 3-phosphate (13-methyl-tetradecanoyl, iso-C15) + CoA in the cytosol. isopentadecanoyl-glycerol-3-phosphate O-acyltransferase (EC 2.3.1.15), encoded by (WP_000258971.1 or WP_000610843.1) or (IIS_RS24960 and IIS_RS23280).
- 1-isopentadecanoyl-sn-glycerol 3-phosphate (13-methyl-tetradecanoyl, iso-C15) + fa3coa,Iso-C15:0 CoA Isopentadecanoyl-CoA -> CoA + H+ + 1,2-diisopentadecanoyl-sn-glycerol 3-phosphate (13-methyl-tetradecanoyl, iso-C15) in the cytosol. isopentadecanoyl-1-acylglycerol-3-phosphate O-acyltransferase (EC 2.3.1.51), encoded by IIS_RS05955 or IIS_RS16790 or WP_000277795.1 or WP_000616571.1.
- CTP + H+ + 1,2-diisopentadecanoyl-sn-glycerol 3-phosphate (13-methyl-tetradecanoyl, iso-C15) -> CDP-1,2-diisopentadecanoylglycerol (13-methyl-tetradecanoyl, iso-C15) + Diphosphate in the cytosol. isopentadecanoyl-phosphatidate cytidylyltransferase (EC 2.7.7.41), encoded by IIS_RS24805 or WP_000813595.1.
- CDP-1,2-diisopentadecanoylglycerol (13-methyl-tetradecanoyl, iso-C15) + Glycerol 3-phosphate -> CMP + H+ + Phosphatidylglycerophosphate (13-methyltetradecanoyl, iso-C15) in the cytosol. isopentadecanoyl-CDPdiacylglycerolsn-glycerol-3-phosphate 3-phosphatidyltransferase (EC 2.7.8.5), encoded by WP_001052980.1 or IIS_RS24330.
- H2O + Phosphatidylglycerophosphate (13-methyltetradecanoyl, iso-C15) -> Phosphatidylglycerol (13-methyltetradecanoyl, iso-C15) + phosphate in the cytosol. isopentadecanoyl-Phosphatidylglycerophosphate phosphohydrolase (EC 3.1.3.27), encoded by WP_000665097.1 or (IIS_RS12365 or WP_016109239.1 or IIS_RS29690 or IIS_RS17120).
- CDP-1,2-diisopentadecanoylglycerol (13-methyl-tetradecanoyl, iso-C15) + L-serine -> CMP + H+ + Phosphatidylserine (13-methyl-tetradecanoyl, iso-C15) in the cytosol. isopentadecanoyl-CDPdiacylglycerol-serine O-phosphatidyltransferase (EC 2.7.8.8), encoded by WP_000285424.1 or WP_002038081.1 or IIS_RS13035 or IIS_RS10890.
- H+ + Phosphatidylserine (13-methyl-tetradecanoyl, iso-C15) -> CO2 + Phosphatidylethanolamine (13-methyl-tetradecanoyl, iso-C15) in the cytosol. isopentadecanoyl-phosphatidylserine decarboxylase (EC 4.1.1.65), encoded by IIS_RS27525 or WP_001254986.1.
- Glycerol 3-phosphate + H+ + fa6coa,Iso-C16:0 CoA Isohexadecanoyl-CoA -> 1-isohexadecanoyl-sn-glycerol 3-phosphate (14-methyl-pentadecanoyl, iso-C16) + CoA in the cytosol. isohexadecanoyl-glycerol-3-phosphate O-acyltransferase (EC 2.3.1.15), encoded by (WP_000610843.1 or WP_000258971.1) or (IIS_RS23280 and IIS_RS24960).
- 1-isohexadecanoyl-sn-glycerol 3-phosphate (14-methyl-pentadecanoyl, iso-C16) + fa6coa,Iso-C16:0 CoA Isohexadecanoyl-CoA -> CoA + H+ + 1,2-diisohexadecanoyl-sn-glycerol 3-phosphate (14-methyl-pentadecanoyl, iso-C16) in the cytosol. isohexadecanoyl-1-acylglycerol-3-phosphate O-acyltransferase (EC 2.3.1.51), encoded by IIS_RS16790 or IIS_RS05955 or WP_000616571.1 or WP_000277795.1.
- CTP + H+ + 1,2-diisohexadecanoyl-sn-glycerol 3-phosphate (14-methyl-pentadecanoyl, iso-C16) -> CDP-1,2-diisohexadecanoylglycerol (14-methyl-pentadecanoyl, iso-C16) + Diphosphate in the cytosol. isohexadecanoyl-phosphatidate cytidylyltransferase (EC 2.7.7.41), encoded by IIS_RS24805 or WP_000813595.1.
- CDP-1,2-diisohexadecanoylglycerol (14-methyl-pentadecanoyl, iso-C16) + Glycerol 3-phosphate -> CMP + H+ + Phosphatidylglycerophosphate (14-methylpentadecanoyl, iso-C16) in the cytosol. isohexadecanoyl-CDPdiacylglycerolsn-glycerol-3-phosphate 3-phosphatidyltransferase (EC 2.7.8.5), encoded by IIS_RS24330 or WP_001052980.1.
- H2O + Phosphatidylglycerophosphate (14-methylpentadecanoyl, iso-C16) -> Phosphatidylglycerol (14-methylpentadecanoyl, iso-C16) + phosphate in the cytosol. isohexadecanoyl-Phosphatidylglycerophosphate phosphohydrolase (EC 3.1.3.27), encoded by WP_000665097.1 or (WP_016109239.1 or IIS_RS12365 or IIS_RS17120 or IIS_RS29690).
- CDP-1,2-diisohexadecanoylglycerol (14-methyl-pentadecanoyl, iso-C16) + L-serine -> CMP + H+ + Phosphatidylserine (14-methyl-pentadecanoyl, iso-C16) in the cytosol. isohexadecanoyl-CDPdiacylglycerol-serine O-phosphatidyltransferase (EC 2.7.8.8), encoded by WP_002038081.1 or WP_000285424.1 or IIS_RS10890 or IIS_RS13035.
- H+ + Phosphatidylserine (14-methyl-pentadecanoyl, iso-C16) -> CO2 + Phosphatidylethanolamine (14-methyl-pentadecanoyl, iso-C16) in the cytosol. isohexadecanoyl-phosphatidylserine decarboxylase (EC 4.1.1.65), encoded by WP_001254986.1 or IIS_RS27525.
- Glycerol 3-phosphate + fa11coa, Iso-C17:0 CoA Isoheptadecanoyl-CoA -> 1-isoheptadecanoyl-sn-glycerol 3-phosphate (15-methyl-hexadecanoyl, iso-C17) + CoA in the cytosol. isoheptadecanoyl-glycerol-3-phosphate O-acyltransferase (EC 2.3.1.15), encoded by (WP_000258971.1 or WP_000610843.1) or (IIS_RS24960 and IIS_RS23280).
- 1-isoheptadecanoyl-sn-glycerol 3-phosphate (15-methyl-hexadecanoyl, iso-C17) + fa11coa, Iso-C17:0 CoA Isoheptadecanoyl-CoA -> CoA + 1,2-diisoheptadecanoyl-sn-glycerol 3-phosphate (15-methyl-hexadecanoyl, iso-C17) in the cytosol. isoheptadecanoyl-1-acylglycerol-3-phosphate O-acyltransferase (EC 2.3.1.51), encoded by WP_000277795.1 or WP_000616571.1 or IIS_RS05955 or IIS_RS16790.
- CTP + H+ + 1,2-diisoheptadecanoyl-sn-glycerol 3-phosphate (15-methyl-hexadecanoyl, iso-C17) -> CDP-1,2-diisoheptadecanoylglycerol (15-methyl-hexadecanoyl, iso-C17) + Diphosphate in the cytosol. isoheptadecanoyl-phosphatidate cytidylyltransferase (EC 2.7.7.41), encoded by WP_000813595.1 or IIS_RS24805.
- CDP-1,2-diisoheptadecanoylglycerol (15-methyl-hexadecanoyl, iso-C17) + Glycerol 3-phosphate -> CMP + H+ + Phosphatidylglycerophosphate (15-methyl-hexadecanoyl, iso-C17) in the cytosol. isoheptadecanoyl-CDPdiacylglycerolsn-glycerol-3-phosphate 3-phosphatidyltransferase (EC 2.7.8.5), encoded by WP_001052980.1 or IIS_RS24330.
- H2O + Phosphatidylglycerophosphate (15-methyl-hexadecanoyl, iso-C17) -> Phosphatidylglycerol (15-methyl-hexadecanoyl, iso-C17) + phosphate in the cytosol. isoheptadecanoyl-Phosphatidylglycerophosphate phosphohydrolase (EC 3.1.3.27), encoded by WP_000665097.1 or (WP_016109239.1 or IIS_RS12365 or IIS_RS17120 or IIS_RS29690).
- CDP-1,2-diisoheptadecanoylglycerol (15-methyl-hexadecanoyl, iso-C17) + L-serine -> CMP + H+ + Phosphatidylserine (15-methyl-hexadecanoyl, iso-C17) in the cytosol. isoheptadecanoyl-CDPdiacylglycerol-serine O-phosphatidyltransferase (EC 2.7.8.8), encoded by WP_000285424.1 or WP_002038081.1 or IIS_RS13035 or IIS_RS10890.
- H+ + Phosphatidylserine (15-methyl-hexadecanoyl, iso-C17) -> CO2 + Phosphatidylethanolamine (15-methyl-hexadecanoyl, iso-C17) in the cytosol. isoheptadecanoyl-phosphatidylserine decarboxylase (EC 4.1.1.65), encoded by WP_001254986.1 or IIS_RS27525.
- H2O + 1,2-diisoheptadecanoyl-sn-glycerol 3-phosphate (15-methyl-hexadecanoyl, iso-C17) -> 1,2-Diisoheptadecanoyl-sn-glycerol + phosphate in the cytosol. isoheptadecanoyl-phosphatidic acid phosphatase (EC 3.1.3.4), no gene assigned.
- 1,2-Diisoheptadecanoyl-sn-glycerol + ATP -> ADP + H+ + 1,2-diisoheptadecanoyl-sn-glycerol 3-phosphate (15-methyl-hexadecanoyl, iso-C17) in the cytosol. isoheptadecanoyl-Diacylglycerol kinase (EC 2.7.1.107), encoded by IIS_RS27345 or WP_000977668.1 or WP_000715513.1.
- CTP + Glycerol 3-phosphate + H+ -> CDPglycerol + Diphosphate in the cytosol. glycerol-3-phosphate cytidylyltransferase (EC 2.7.7.39), no gene assigned.
- Glycerol 3-phosphate + NAD+ <-> Dihydroxyacetone phosphate + H+ + NADH in the cytosol. Glycerol-3-Phosphate Dehydrogenase (NAD) (EC 1.1.1.94), encoded by IIS_RS13465 or IIS_RS13465.
- Dihydroxyacetone phosphate + H2O -> glycerone + phosphate in the cytosol. Alkaline Phosphatase (EC 3.1.3.1), encoded by WP_016108580.1 or WP_000454873.1 or WP_016107468.1 or IIS_RS27575 or WP_000418929.1 or WP_000455364.1 or IIS_RS09320 or WP_000435006.1 or IIS_RS20545 or WP_016109114.1 or WP_000977075.1.
- ATP + glycerone -> ADP + Dihydroxyacetone phosphate + H+ in the cytosol. dihydroxyacetone kinase (EC 2.7.1.29), encoded by IIS_RS03985.
- Acyl coenzyme A + Dihydroxyacetone phosphate <-> 1-acylglycerone 3-phosphate(2-) + CoA + H+ in the cytosol. Acyl-CoA:glycerone-phosphate O-acyltransferase, encoded by IIS_RS04690 or WP_001121528.1.
- Glycerol 3-phosphate + NADP+ -> Dihydroxyacetone phosphate + H+ + NADPH in the cytosol. glycerol-3-phosphate dehydrogenase (NADP) (EC 1.1.1.94), encoded by IIS_RS13465 or IIS_RS13465.
- Glycerol 3-phosphate + Ubiquinone-8 -> Dihydroxyacetone phosphate + Ubiquinol-8 in the cytosol. glycerol-3-phosphate dehydrogenase (ubiquinone-8) (EC 1.1.99.5), encoded by WP_000672822.1.
- Glycerol 3-phosphate + Menaquinone 8 -> Dihydroxyacetone phosphate + Menaquinol 8 in the cytosol. glycerol-3-phosphate dehydrogenase (menaquinone-8) (EC 1.1.99.5), encoded by IIS_RS11200.
- 2-Demethylmenaquinone 8 + Glycerol 3-phosphate -> 2-Demethylmenaquinol 8 + Dihydroxyacetone phosphate in the cytosol. glycerol-3-phosphate dehydrogenase (demethylmenaquinone-8) (EC 1.1.99.5), encoded by IIS_RS11200.
- FAD + Glycerol 3-phosphate -> Dihydroxyacetone phosphate + FADH2 in the cytosol. glycerol 3 phosphate dehydrogenase FAD irreversible, encoded by IIS_RS11200 or WP_000672822.1.
- CDP-1,2-ditetradecanoylglycerol + L-serine -> CMP + H+ + phosphatidylserine (ditetradecanoyl, n-C14:0) in the cytosol. Phosphatidylserine syntase (n-C14:0) (EC 2.7.8.8), encoded by IIS_RS13035 or IIS_RS10890 or WP_000285424.1 or WP_002038081.1.
- H+ + phosphatidylserine (ditetradecanoyl, n-C14:0) -> CO2 + phosphatidylethanolamine (ditetradecanoyl, n-C14:0) in the cytosol. Phosphatidylserine decarboxylase (n-C14:0) (EC 4.1.1.65), encoded by WP_001254986.1 or IIS_RS27525.
- 1,2-Dianteisopentadecanoyl-sn-glycerol + UDPglucose <-> H+ + Monoglucosyl-1,2 dianteisopentadecanoylglycerol + UDP in the cytosol. anteisopentadecanoyl-UDP-glucosyltransferase (monoglucosyl), encoded by IIS_RS07285.
- Monoglucosyl-1,2 dianteisopentadecanoylglycerol + UDPglucose <-> Diglucosyl-1,2 dianteisopentadecanoylglycerol + H+ + UDP in the cytosol. anteisopentadecanoyl-UDP-glucosyltransferase (diglucosyl), encoded by IIS_RS07285.
- Acetyl-CoA + H2O + 2,3,4,5-Tetrahydrodipicolinate <-> N Acetyl L 2 amino 6 oxopimelate + CoA in the cytosol. apolipoprotein N acyl transferase (EC 2.3.1.-), encoded by 1053232.3.4249.peg.
- ATP + CoA + Pimelate -> AMP + Pimeloyl-CoA + Diphosphate in the cytosol. 6-carboxyhexanoate-CoA ligase (EC 6.2.1.14), no gene assigned.
- CTP + D-Fructose 6-phosphate <-> CDP + D-Fructose 1,6-bisphosphate + H+ in the cytosol. CTP:D-fructose-6-phosphate 1-phosphotransferase, encoded by WP_000148219.1 or IIS_RS05195 or IIS_RS05200.
- D-Galactosyldiacylglycerol + 2 H2O <-> Galactosylglycerol + 2 R total + 2 H+ in the cytosol. 1,2-Diacyl-3-beta-D-galactosyl-sn-glycerol acylhydrolase, encoded by IIS_RS18650.
- 1,2-Diacyl-sn-glycerol (didodecanoyl, n-C12:0) + ATP -> ADP + H+ + 1,2-didodecanoyl-sn-glycerol 3-phosphate in the cytosol. diacylglycerol kinase (n-C12:0) (EC 2.7.1.107), encoded by IIS_RS27345 or WP_000715513.1 or WP_000977668.1.
- 1,2-Diacyl-sn-glycerol (ditetradecanoyl, n-C14:0) + ATP -> ADP + H+ + 1,2-ditetradecanoyl-sn-glycerol 3-phosphate in the cytosol. diacylglycerol kinase (n-C14:0) (EC 2.7.1.107), encoded by WP_000715513.1 or WP_000977668.1 or IIS_RS27345.
- 1,2-Diacyl-sn-glycerol (ditetradec-7-enoyl, n-C14:1) + ATP -> ADP + H+ + 1,2-ditetradec-7-enoyl-sn-glycerol 3-phosphate in the cytosol. diacylglycerol kinase (n-C14:1) (EC 2.7.1.107), encoded by WP_000715513.1 or WP_000977668.1 or IIS_RS27345.
- 1,2-Diacyl-sn-glycerol (dihexadecanoyl, n-C16:0) + ATP -> ADP + H+ + 1,2-dihexadecanoyl-sn-glycerol 3-phosphate in the cytosol. diacylglycerol kinase (n-C16:0) (EC 2.7.1.107), encoded by WP_000715513.1 or WP_000977668.1 or IIS_RS27345.
- 1,2-Diacyl-sn-glycerol (dihexadec-9-enoyl, n-C16:1) + ATP -> ADP + H+ + 1,2-dihexadec-9-enoyl-sn-glycerol 3-phosphate in the cytosol. diacylglycerol kinase (n-C16:1) (EC 2.7.1.107), encoded by IIS_RS27345 or WP_000977668.1 or WP_000715513.1.
- 1,2-Diacyl-sn-glycerol (dioctadec-11-enoyl, n-C18:1) + ATP -> ADP + H+ + 1,2-dioctadec-11-enoyl-sn-glycerol 3-phosphate in the cytosol. diacylglycerol kinase (n-C18:1) (EC 2.7.1.107), encoded by WP_000977668.1 or WP_000715513.1 or IIS_RS27345.
- (2-Aminoethyl)phosphonate + CTP + H+ -> CMP-2-aminoethylphosphonate + Diphosphate in the cytosol. Ethanolamine-Phosphate Cytidylyltransferase (EC 2.7.7.14), encoded by IIS_RS27495.
- sn-Glycero-3-phosphocholine + H2O -> Choline + Glycerol 3-phosphate + H+ in the cytosol. Glycerophosphodiester Phosphodiesterase (Glycerophosphocholine) (EC 3.1.4.2, 3.1.4.46), encoded by (WP_000724034.1 or WP_001226355.1 or WP_016107504.1 or IIS_RS02250 or IIS_RS04535 or IIS_RS26570 or IIS_RS07770) or (IIS_RS22795 or IIS_RS18930).
- Choline + NADP+ <-> betaine aldehyde + H+ + NADPH in the cytosol. Choline dehydrogenase (NADP), encoded by WP_016108523.1 or WP_000645249.1 or IIS_RS18845 or WP_001215023.1 or WP_016107863.1 or IIS_RS16905 or IIS_RS27690.
- cholesterol + Phosphatidylcholine -> lysophosphatidylcholine + cholesterol ester in the cytosol. Phosphatidylcholine:Sterol O-Acyltransferase (EC 2.3.1.43), encoded by WP_001077303.1 or IIS_RS26325.
- 2-Acyl-Sn-Glycero-3-Phosphocholine <-> lysophosphatidylcholine in the cytosol. Lysolecithin 2,3-acylmutase, encoded by IIS_RS05765 or WP_000521472.1.
- 1-(1-Alkenyl)-Sn-Glycero-3-Phosphoethanolamine + H2O -> 1-(1-Alkenyl)-Sn-Glycerol + O-phosphonatoethanaminium(1-) + H+ in the cytosol. Lysoplasmalogen Ethanolamine Phosphohydrolase (EC 3.1.4.38), encoded by WP_016107549.1.
- CTP + O-phosphonatoethanaminium(1-) + H+ -> CDP-ethanolamine(1-) + Diphosphate in the cytosol. Phosphoethanolamine Cytidyltransferase (EC 2.7.7.14), encoded by IIS_RS27495.
- 1-alkyl 2-acylglycerol + CDP-ethanolamine(1-) + H+ -> 1-alkyl 2-acylglycerol 3-phosphoethanolamine + CMP + H2O in the cytosol. Alkyl Acylglycerol Phosphoethanolamine Transferase, encoded by WP_000893065.1 or IIS_RS25265.
- 1,2-Dianteisopentadecanoyl-sn-glycerol + ATP -> ADP + H+ + 1,2-dianteisopentadecanoyl-sn-glycerol 3-phosphate (12-methyl-tetradecanoyl, anteiso-C15) in the cytosol. anteisopentadecanoyl-Diacylglycerol kinase (EC 2.7.1.107), encoded by WP_000977668.1 or WP_000715513.1 or IIS_RS27345.
- 1,2-Diisohexadecanoyl-sn-glycerol + ATP -> ADP + H+ + 1,2-diisohexadecanoyl-sn-glycerol 3-phosphate (14-methyl-pentadecanoyl, iso-C16) in the cytosol. isohexadecanoyl-Diacylglycerol kinase (EC 2.7.1.107), encoded by WP_000977668.1 or WP_000715513.1 or IIS_RS27345.
- 1,2-Diisopentadecanoyl-sn-glycerol + ATP -> ADP + H+ + 1,2-diisopentadecanoyl-sn-glycerol 3-phosphate (13-methyl-tetradecanoyl, iso-C15) in the cytosol. isopentadecanoyl-Diacylglycerol kinase (EC 2.7.1.107), encoded by WP_000977668.1 or WP_000715513.1 or IIS_RS27345.
- 1,2-Diisotetradecanoyl-sn-glycerol + ATP -> ADP + H+ + 1,2-diisotetradecanoyl-sn-glycerol 3-phosphate (12-methyl-tridecanoyl, iso-C14) in the cytosol. isotetradecanoyl-Diacylglycerol kinase (EC 2.7.1.107), encoded by WP_000977668.1 or WP_000715513.1 or IIS_RS27345.
- 1-Acyl-sn-glycero-3-phosphoethanolamine (n-C12:0) + H2O -> laurate + sn-Glycero-3-phosphoethanolamine + H+ in the cytosol. Lysophospholipase L1 (2-acylglycerophosphoethanolamine, n-C12:0) (EC 3.1.1.5), encoded by (IIS_RS29680 or IIS_RS14865) or (WP_016108162.1 or WP_016109238.1).
- sn-Glycero-3-phosphoethanolamine + H2O -> Ethanolamine + Glycerol 3-phosphate + H+ in the cytosol. Glycerophosphodiester phosphodiesterase (Glycerophosphoethanolamine) (EC 3.1.4.46), encoded by (WP_001226355.1 or WP_000724034.1 or WP_016107504.1 or IIS_RS02250 or IIS_RS26570 or IIS_RS07770 or IIS_RS04535) or (IIS_RS18930 or IIS_RS22795).
- 1-Acyl-sn-glycero-3-phosphoethanolamine (n-C14:0) + H2O -> sn-Glycero-3-phosphoethanolamine + H+ + tetradecanoate (n-C14:0) in the cytosol. Lysophospholipase L1 (2-acylglycerophosphoethanolamine, n-C14:0) (EC 3.1.1.5), encoded by (IIS_RS29680 or IIS_RS14865) or (WP_016109238.1 or WP_016108162.1).
- 1-Acyl-sn-glycero-3-phosphoethanolamine (n-C14:1) + H2O -> sn-Glycero-3-phosphoethanolamine + H+ + tetradecenoate (n-C14:1) in the cytosol. Lysophospholipase L1 (2-acylglycerophosphoethanolamine, n-C14:1) (EC 3.1.1.5), encoded by (IIS_RS14865 or IIS_RS29680) or (WP_016109238.1 or WP_016108162.1).
- 1-Acyl-sn-glycero-3-phosphoethanolamine (n-C16:0) + H2O -> sn-Glycero-3-phosphoethanolamine + H+ + Hexadecanoate (n-C16:0) in the cytosol. Lysophospholipase L1 (2-acylglycerophosphoethanolamine, n-C16:0) (EC 3.1.1.5), encoded by (IIS_RS14865 or IIS_RS29680) or (WP_016109238.1 or WP_016108162.1).
- 1-Acyl-sn-glycero-3-phosphoethanolamine (n-C16:1) + H2O -> sn-Glycero-3-phosphoethanolamine + H+ + Hexadecenoate (n-C16:1) in the cytosol. Lysophospholipase L1 (2-acylglycerophosphoethanolamine, n-C16:1) (EC 3.1.1.5), encoded by (IIS_RS29680 or IIS_RS14865) or (WP_016109238.1 or WP_016108162.1).
- 1-Acyl-sn-glycero-3-phosphoethanolamine (n-C18:0) + H2O -> sn-Glycero-3-phosphoethanolamine + H+ + octadecanoate (n-C18:0) in the cytosol. Lysophospholipase L1 (2-acylglycerophosphoethanolamine, n-C18:0) (EC 3.1.1.5), encoded by (IIS_RS14865 or IIS_RS29680) or (WP_016108162.1 or WP_016109238.1).
- 1-Acyl-sn-glycero-3-phosphoethanolamine (n-C18:1) + H2O -> sn-Glycero-3-phosphoethanolamine + H+ + octadecenoate (n-C18:1) in the cytosol. Lysophospholipase L1 (2-acylglycerophosphoethanolamine, n-C18:1) (EC 3.1.1.5), encoded by (IIS_RS29680 or IIS_RS14865) or (WP_016109238.1 or WP_016108162.1).
- 1-Acyl-sn-glycero-3-phosphoglycerol (n-C12:0) + H2O -> laurate + Glycerophosphoglycerol + H+ in the cytosol. Lysophospholipase L1 (2-acylglycerophosphoglycerol, n-C12:0) (EC 3.1.1.5), encoded by (IIS_RS29680 or IIS_RS14865) or (WP_016108162.1 or WP_016109238.1).
- Glycerophosphoglycerol + H2O -> Glycerol 3-phosphate + Glycerol + H+ in the cytosol. Glycerophosphodiester phosphodiesterase (Glycerophosphoglycerol) (EC 3.1.4.46), encoded by (WP_001226355.1 or WP_000724034.1 or IIS_RS02250 or WP_016107504.1 or IIS_RS04535 or IIS_RS07770 or IIS_RS26570) or (IIS_RS18930 or IIS_RS22795).
- 1-Acyl-sn-glycero-3-phosphoglycerol (n-C14:0) + H2O -> Glycerophosphoglycerol + H+ + tetradecanoate (n-C14:0) in the cytosol. Lysophospholipase L1 (2-acylglycerophosphoglycerol, n-C14:0) (EC 3.1.1.5), encoded by (IIS_RS14865 or IIS_RS29680) or (WP_016109238.1 or WP_016108162.1).
- 1-Acyl-sn-glycero-3-phosphoglycerol (n-C14:1) + H2O -> Glycerophosphoglycerol + H+ + tetradecenoate (n-C14:1) in the cytosol. Lysophospholipase L1 (2-acylglycerophosphoglycerol, n-C14:1) (EC 3.1.1.5), encoded by (IIS_RS29680 or IIS_RS14865) or (WP_016109238.1 or WP_016108162.1).
- 1-Acyl-sn-glycero-3-phosphoglycerol (n-C16:0) + H2O -> Glycerophosphoglycerol + H+ + Hexadecanoate (n-C16:0) in the cytosol. Lysophospholipase L1 (2-acylglycerophosphoglycerol, n-C16:0) (EC 3.1.1.5), encoded by (IIS_RS14865 or IIS_RS29680) or (WP_016108162.1 or WP_016109238.1).
- 1-Acyl-sn-glycero-3-phosphoglycerol (n-C16:1) + H2O -> Glycerophosphoglycerol + H+ + Hexadecenoate (n-C16:1) in the cytosol. Lysophospholipase L1 (2-acylglycerophosphoglycerol, n-C16:1) (EC 3.1.1.5), encoded by (IIS_RS14865 or IIS_RS29680) or (WP_016109238.1 or WP_016108162.1).
- 1-Acyl-sn-glycero-3-phosphoglycerol (n-C18:0) + H2O -> Glycerophosphoglycerol + H+ + octadecanoate (n-C18:0) in the cytosol. Lysophospholipase L1 (2-acylglycerophosphoglycerol, n-C18:0) (EC 3.1.1.5), encoded by (IIS_RS29680 or IIS_RS14865) or (WP_016109238.1 or WP_016108162.1).
- 1-Acyl-sn-glycero-3-phosphoglycerol (n-C18:1) + H2O -> Glycerophosphoglycerol + H+ + octadecenoate (n-C18:1) in the cytosol. Lysophospholipase L1 (2-acylglycerophosphoglycerol, n-C18:1) (EC 3.1.1.5), encoded by (IIS_RS14865 or IIS_RS29680) or (WP_016109238.1 or WP_016108162.1).
- 2-dodecanoyl-sn-glycerol 3-phosphate + H2O -> laurate + Glycerol 3-phosphate + 2 H+ in the cytosol. Lysophospholipase L2 (2-acylglycerophosphotidate, n-C12:0) (EC 3.1.1.5), encoded by (IIS_RS29680 or IIS_RS14865) or (WP_016109238.1 or WP_016108162.1).
- 2-tetradecanoyl-sn-glycerol 3-phosphate + H2O -> Glycerol 3-phosphate + 2 H+ + tetradecanoate (n-C14:0) in the cytosol. Lysophospholipase L2 (2-acylglycerophosphotidate, n-C14:0) (EC 3.1.1.5), encoded by (IIS_RS29680 or IIS_RS14865) or (WP_016108162.1 or WP_016109238.1).
- 2-tetradec-7-enoyl-sn-glycerol 3-phosphate + H2O -> Glycerol 3-phosphate + 2 H+ + tetradecenoate (n-C14:1) in the cytosol. Lysophospholipase L2 (2-acylglycerophosphotidate, n-C14:1) (EC 3.1.1.5), encoded by (IIS_RS14865 or IIS_RS29680) or (WP_016108162.1 or WP_016109238.1).
- 2-hexadecanoyl-sn-glycerol 3-phosphate + H2O -> Glycerol 3-phosphate + 2 H+ + Hexadecanoate (n-C16:0) in the cytosol. Lysophospholipase L2 (2-acylglycerophosphotidate, n-C16:0) (EC 3.1.1.5), encoded by (IIS_RS29680 or IIS_RS14865) or (WP_016109238.1 or WP_016108162.1).
- 2-hexadec-9-enoyl-sn-glycerol 3-phosphate + H2O -> Glycerol 3-phosphate + 2 H+ + Hexadecenoate (n-C16:1) in the cytosol. Lysophospholipase L2 (2-acylglycerophosphotidate, n-C16:1) (EC 3.1.1.5), encoded by (IIS_RS14865 or IIS_RS29680) or (WP_016108162.1 or WP_016109238.1).
- 2-octadecanoyl-sn-glycerol 3-phosphate + H2O -> Glycerol 3-phosphate + 2 H+ + octadecanoate (n-C18:0) in the cytosol. Lysophospholipase L2 (2-acylglycerophosphotidate, n-C18:0) (EC 3.1.1.5), encoded by (IIS_RS29680 or IIS_RS14865) or (WP_016109238.1 or WP_016108162.1).
- 2-octadec-11-enoyl-sn-glycerol 3-phosphate + H2O -> Glycerol 3-phosphate + 2 H+ + octadecenoate (n-C18:1) in the cytosol. Lysophospholipase L2 (2-acylglycerophosphotidate, n-C18:1) (EC 3.1.1.5), encoded by (IIS_RS29680 or IIS_RS14865) or (WP_016108162.1 or WP_016109238.1).
- 2-Acyl-sn-glycero-3-phosphoethanolamine (n-C12:0) + H2O -> laurate + sn-Glycero-3-phosphoethanolamine + H+ in the cytosol. Lysophospholipase L2 (2-acylglycerophosphoethanolamine, n-C12:0) (EC 3.1.1.5), encoded by (IIS_RS29680 or IIS_RS14865) or (WP_016108162.1 or WP_016109238.1).
- 2-Acyl-sn-glycero-3-phosphoethanolamine (n-C14:0) + H2O -> sn-Glycero-3-phosphoethanolamine + H+ + tetradecanoate (n-C14:0) in the cytosol. Lysophospholipase L2 (2-acylglycerophosphoethanolamine, n-C14:0) (EC 3.1.1.5), encoded by (IIS_RS29680 or IIS_RS14865) or (WP_016109238.1 or WP_016108162.1).
- 2-Acyl-sn-glycero-3-phosphoethanolamine (n-C14:1) + H2O -> sn-Glycero-3-phosphoethanolamine + H+ + tetradecenoate (n-C14:1) in the cytosol. Lysophospholipase L2 (2-acylglycerophosphoethanolamine, n-C14:1) (EC 3.1.1.5), encoded by (IIS_RS14865 or IIS_RS29680) or (WP_016108162.1 or WP_016109238.1).
- 2-Acyl-sn-glycero-3-phosphoethanolamine (n-C16:0) + H2O -> sn-Glycero-3-phosphoethanolamine + H+ + Hexadecanoate (n-C16:0) in the cytosol. Lysophospholipase L2 (2-acylglycerophosphoethanolamine, n-C16:0) (EC 3.1.1.5), encoded by (IIS_RS29680 or IIS_RS14865) or (WP_016109238.1 or WP_016108162.1).
- 2-Acyl-sn-glycero-3-phosphoethanolamine (n-C16:1) + H2O -> sn-Glycero-3-phosphoethanolamine + H+ + Hexadecenoate (n-C16:1) in the cytosol. Lysophospholipase L2 (2-acylglycerophosphoethanolamine, n-C16:1) (EC 3.1.1.5), encoded by (IIS_RS29680 or IIS_RS14865) or (WP_016108162.1 or WP_016109238.1).
- 2-Acyl-sn-glycero-3-phosphoethanolamine (n-C18:0) + H2O -> sn-Glycero-3-phosphoethanolamine + H+ + octadecanoate (n-C18:0) in the cytosol. Lysophospholipase L2 (2-acylglycerophosphoethanolamine, n-C18:0) (EC 3.1.1.5), encoded by (IIS_RS14865 or IIS_RS29680) or (WP_016109238.1 or WP_016108162.1).
- 2-Acyl-sn-glycero-3-phosphoethanolamine (n-C18:1) + H2O -> sn-Glycero-3-phosphoethanolamine + H+ + octadecenoate (n-C18:1) in the cytosol. Lysophospholipase L2 (2-acylglycerophosphoethanolamine, n-C18:1) (EC 3.1.1.5), encoded by (IIS_RS14865 or IIS_RS29680) or (WP_016108162.1 or WP_016109238.1).
- 2-Acyl-sn-glycero-3-phosphoglycerol (n-C12:0) + H2O -> laurate + Glycerophosphoglycerol + H+ in the cytosol. Lysophospholipase L2 (2-acylglycerophosphoglycerol, n-C12:0) (EC 3.1.1.5), encoded by (IIS_RS14865 or IIS_RS29680) or (WP_016109238.1 or WP_016108162.1).
- 2-Acyl-sn-glycero-3-phosphoglycerol (n-C14:0) + H2O -> Glycerophosphoglycerol + H+ + tetradecanoate (n-C14:0) in the cytosol. Lysophospholipase L2 (2-acylglycerophosphoglycerol, n-C14:0) (EC 3.1.1.5), encoded by (IIS_RS29680 or IIS_RS14865) or (WP_016108162.1 or WP_016109238.1).
- 2-Acyl-sn-glycero-3-phosphoglycerol (n-C14:1) + H2O -> Glycerophosphoglycerol + H+ + tetradecenoate (n-C14:1) in the cytosol. Lysophospholipase L2 (2-acylglycerophosphoglycerol, n-C14:1) (EC 3.1.1.5), encoded by (IIS_RS14865 or IIS_RS29680) or (WP_016108162.1 or WP_016109238.1).
- 2-Acyl-sn-glycero-3-phosphoglycerol (n-C16:0) + H2O -> Glycerophosphoglycerol + H+ + Hexadecanoate (n-C16:0) in the cytosol. Lysophospholipase L2 (2-acylglycerophosphoglycerol, n-C16:0) (EC 3.1.1.5), encoded by (IIS_RS14865 or IIS_RS29680) or (WP_016109238.1 or WP_016108162.1).
- 2-Acyl-sn-glycero-3-phosphoglycerol (n-C16:1) + H2O -> Glycerophosphoglycerol + H+ + Hexadecenoate (n-C16:1) in the cytosol. Lysophospholipase L2 (2-acylglycerophosphoglycerol, n-C16:1) (EC 3.1.1.5), encoded by (IIS_RS29680 or IIS_RS14865) or (WP_016108162.1 or WP_016109238.1).
- 2-Acyl-sn-glycero-3-phosphoglycerol (n-C18:0) + H2O -> Glycerophosphoglycerol + H+ + octadecanoate (n-C18:0) in the cytosol. Lysophospholipase L2 (2-acylglycerophosphoglycerol, n-C18:0) (EC 3.1.1.5), encoded by (IIS_RS29680 or IIS_RS14865) or (WP_016108162.1 or WP_016109238.1).
- 2-Acyl-sn-glycero-3-phosphoglycerol (n-C18:1) + H2O -> Glycerophosphoglycerol + H+ + octadecenoate (n-C18:1) in the cytosol. Lysophospholipase L2 (2-acylglycerophosphoglycerol, n-C18:1) (EC 3.1.1.5), encoded by (IIS_RS14865 or IIS_RS29680) or (WP_016109238.1 or WP_016108162.1).
- N-methylethanolaminium phosphate(1-) + CTP + H+ <-> CDP-N-methylethanolamine + Diphosphate in the cytosol. CTP:N-methylethanolamine-phosphate cytidylyltransferase, encoded by IIS_RS05365 or WP_000288308.1.